# Fatty Acid Biosynthesis (SMP0435209)

Organism: Bradyrhizobium elkanii USDA 76
Category: Metabolite Pathway / Metabolic
Propagated by homology from SMP0000919

## Summary
The fatty acid biosynthesis starts from acetyl-CoA reacting either with a holo-[acp] through a 3-oxoacyl-[acp] synthase 3 resulting in an acetyl-[acp] or react with hydrogen carbonate through an ATP driven acetyl-CoA carboxylase resulting in a malonyl-CoA. Malonyl-CoA reacts with a holo-acp] through a malonyl-CoA-ACP transacylase resulting in a malonyl-[acp]. This compound can react with a KASI protein resulting in an acetyl-[acp]. A malonyl-[acp] can also react with an acetyl-[acp] through KASI and KASII or with acetyl-CoA through a beta-ketoacyl-ACP synthase to produce an acetoacetyl-[acp]. An acetoacetyl-[acp] is also known as a 3-oxoacyl-[acp]. A 3-oxoacyl-[acp] is reduced through a NDPH mediated 3-oxoacyl-[acp] reductase resulting in a (3R)-3-hydroxyacyl-[acp] (R3 hydroxydecanoyl-[acp]) which can either join the fatty acid metabolism, be dehydrated by an 3R-hydroxymyristoyl-[acp] dehydratase to produce a trans-2-enoyl-[acp] or be dehydrated by a hydroxydecanoyl-[acp] to produce a trans-delta2 decenoyl-[acp]. Trans-2-enoyl-[acp] is reduced by a NADH driven enoyl-[acp] reductase resulting in a 2,3,4-saturated fatty acyl-[acp]. This product then reacts with malonyl-[acp] through KASI and KASII resulting in a holo-acyl carrier protein and a 3- oxoacyl-[acp]. Trans-delta2 decenoyl-[acp] reacts with a 3-hydroxydecanoyl-[acp] dehydrase producing a cis-delta 3-decenoyl-ACP. This product then reacts with KASI to produce a 3-oxo-cis-delta5-dodecenoyl-[acp], which in turn is reduced by a NADPH driven 3-oxoacyl-[acp] resulting in a 3R-hydroxy cis delta5-dodecenoyl-acp. This product is dehydrated by a (3R)-hydroxymyristoyl-[acp] dehydratase resulting in a trans-delta 3- cis-delta 5-dodecenoyl-[acp] which in turn is reduced by a NADH driven enoyl-[acp] reductase resulting in a cis-delta5-dodecenoyl-acp which becomes a metabolite of fatty acid metabolism